One subsystem of No description (dengxiao01/model_contorl), a genome-scale metabolic model of Salinibacter ruber DSM 13855: 6 reactions and 7 genes.
The model file names no subsystems; reactions are grouped by the subsystem or pathway that their identifiers have in BiGG, VMH, KEGG or MetaCyc, so a group may be only a fragment of its pathway.

reaction | equation | compartment | EC | gene rule | PMID
mnxr100813 | D-erythro-1-(imidazol-4-yl)glycerol 3-phosphate <=> 3-(imidazol-4-yl)-2-oxopropyl phosphate + H2O | generic compartment 1 | 4.2.1.19 | hisB;SRU_1559 | -
mnxr103169 | 1-(5-phospho-beta-D-ribosyl)-5-[(5-phospho-beta-D-ribosylamino)methylideneamino]imidazole-4-carboxamide <=> 5-[(5-phospho-1-deoxy-D-ribulos-1-ylimino)methylamino]-1-(5-phospho-beta-D-ribosyl)imidazole-4-carboxamide | generic compartment 1 | 5.3.1.16 | hisA;SRU_1564 | -
mnxr188249 | 5-amino-1-(5-phospho-beta-D-ribosyl)imidazole-4-carboxamide + D-erythro-1-(imidazol-4-yl)glycerol 3-phosphate + H(+) + L-glutamate <=> 5-[(5-phospho-1-deoxy-D-ribulos-1-ylimino)methylamino]-1-(5-phospho-beta-D-ribosyl)imidazole-4-carboxamide + L-glutamine | generic compartment 1 | 2.4.2.-, 4.1.3.-, 4.3.2.10 | hisH;SRU_1561 or hisF;SRU_1565 | -
mnxr146119 | 1-(5-phospho-beta-D-ribosyl)-5-[(5-phospho-beta-D-ribosylamino)methylideneamino]imidazole-4-carboxamide <=> 1-(5-phospho-beta-D-ribosyl)-5'-AMP + H2O | generic compartment 1 | 3.5.4.19 | hisI;SRU_1018 | -
mnxr146121 | diphosphate + H(+) + 1-(5-phospho-beta-D-ribosyl)-5'-AMP <=> 1-(5-phospho-beta-D-ribosyl)-ATP + H2O | generic compartment 1 | 3.6.1.31 | hisE;SRU_0728 | -
mnxr153057 | 5-phospho-alpha-D-ribose 1-diphosphate + ATP <=> diphosphate + 1-(5-phospho-beta-D-ribosyl)-ATP | generic compartment 1 | 2.4.2.17 | hisG;SRU_0727 | -

Genes: hisB;SRU_1559, hisA;SRU_1564, hisI;SRU_1018, hisE;SRU_0728, hisG;SRU_0727, hisH;SRU_1561, hisF;SRU_1565

Subsystem: Histidine metabolism